One subsystem of filtered-Reactions.tbl (DriesClose/Validation-PaRMMoSaHN), a genome-scale metabolic model of an organism or community that the file does not name: 3 reactions and 5 genes.

1. 2-deoxy-D-ribose-5-phosphate acetaldehyde-lyase (D-glyceraldehyde-3-phosphate-forming), EC 4.1.2.4
   deoxyribose-5-phosphate <=> Acetaldehyde + Glyceraldehyde3-phosphate  (cytosol)
   Genes: OCPOBL_01120 or OCPOBL_28630

2. acetaldehyde:NAD+ oxidoreductase (CoA-acetylating), EC 1.2.1.10
   NAD + CoA + Acetaldehyde <=> H+ + NADH + Acetyl-CoA  (cytosol)
   Genes: OCPOBL_06535 or OCPOBL_08295 or OCPOBL_15640

3. butanal:NAD+ oxidoreductase (CoA-acylating), EC 1.2.1.57
   NAD + CoA + Butanal <=> H+ + NADH + Butyryl-CoA  (cytosol)
   Genes: OCPOBL_06535 or OCPOBL_08295 or OCPOBL_15640

Genes: OCPOBL_06535, OCPOBL_08295, OCPOBL_15640, OCPOBL_01120, OCPOBL_28630

Subsystem: 2-deoxy-D-ribose degradation I